Vitamin B6 metabolism in Mycobacterium canettii CIPT 140070010
Subsystem of Path2Models BMID000000142841, a genome-scale metabolic model of Mycobacterium canettii CIPT 140070010. It holds 8 reactions and 5 genes.
The model assigns no subsystems; reactions are grouped by the KEGG pathway of their KEGG reaction, so a group may be only a fragment of its pathway. Arrows are two-way because the pipeline did not curate directions.

reaction | equation | compartment | EC | gene rule | PMID
MNXR14875_i: Pyridoxamine:oxygen oxidoreductase (deaminating) | H2O + dioxygen + pyridoxaminium(1+) <=> NH4(+) + hydrogen peroxide + pyridoxal | intracellular | 1.4.3.5 | BN42_40592 | -
MNXR4532_i: Pyridoxamine-5'-phosphate:oxygen oxidoreductase (deaminating) | H2O + pyridoxamine 5'-phosphate(1-) + dioxygen <=> NH4(+) + pyridoxal 5'-phosphate + hydrogen peroxide | intracellular | 1.4.3.5 | BN42_40592 | -
MNXR60414_i: Pyridoxal 5-phosphate synthase | H(+) + pyridoxal 5'-phosphate + 3 H2O + L-glutamate + phosphate <=> D-ribulose 5-phosphate(2-) + L-glutamine zwitterion + D-glyceraldehyde 3-phosphate | intracellular | 4.3.3.6 | BN42_40589 or BN42_40591 | -
MNXR4138_i: Pyridoxine 5-phosphate:oxygen oxidoreductase | dioxygen + pyridoxine 5'-phosphate(2-) <=> pyridoxal 5'-phosphate + hydrogen peroxide | intracellular | 1.4.3.5 | BN42_40592 | -
MNXR4540_i: Pyridoxine:oxygen oxidoreductase (deaminating) | dioxygen + pyridoxine <=> hydrogen peroxide + pyridoxal | intracellular | 1.1.3.12, 1.4.3.5 | BN42_40592 | -
MNXR6914_i: Pyridoxine:NADP+ 4-oxidoreductase | H(+) + pyridoxal + NADPH <=> pyridoxine + NADP(+) | intracellular | 1.1.1.65 | BN42_40592 | -
MNXR239_i: O-Phospho-4-hydroxy-L-threonine phospho-lyase (adding water) | H2O + 4-(phosphonooxy)-L-threonine <=> 4-hydroxy-L-threonine + phosphate | intracellular | 4.2.3.1 | BN42_21191 | -
MNXR32039_i: O-Phospho-4-hydroxy-L-threonine:2-oxoglutarate aminotransferase | 2-oxoglutarate + 4-(phosphonooxy)-L-threonine <=> (R)-3-hydroxy-2-oxo-4-(phosphonatoooxy)butanoate + L-glutamate | intracellular | 2.6.1.52 | BN42_20668 | -

Genes: BN42_40589, BN42_40591, BN42_40592, BN42_21191, BN42_20668